Cardiolipin Biosynthesis CL(10:0/12:0/13:0/i-16:0) (SMP0176485, PW178177)

Organism: Homo sapiens
Category: Metabolic

Summary
Cardiolipin (CL) is an important component of the inner mitochondrial membrane where it constitutes about 20% of the total lipid composition. It is essential for the optimal function of numerous enzymes that are involved in mitochondrial energy metabolism (Wikipedia). Cardiolipin biosynthesis occurs mainly in the mitochondria, but there also exists an alternative synthesis route for CDP-diacylglycerol that takes place in the endoplasmic reticulum. This second route may supplement this pathway. All membrane-localized enzymes are coloured dark green in the image. First, dihydroxyacetone phosphate (or glycerone phosphate) from glycolysis is used by the cytosolic enzyme glycerol-3-phosphate dehydrogenase [NAD(+)] to synthesize sn-glycerol 3-phosphate. Second, the mitochondrial outer membrane enzyme glycerol-3-phosphate acyltransferase esterifies an acyl-group to the sn-1 position of sn-glycerol 3-phosphate to form 1-acyl-sn-glycerol 3-phosphate (lysophosphatidic acid or LPA). Third, the enzyme 1-acyl-sn-glycerol-3-phosphate acyltransferase converts LPA into phosphatidic acid (PA or 1,2-diacyl-sn-glycerol 3-phosphate) by esterifying an acyl-group to the sn-2 position of the glycerol backbone. PA is then transferred to the inner mitochondrial membrane to continue cardiolipin synthesis. Fourth, magnesium-dependent phosphatidate cytidylyltransferase catalyzes the conversion of PA into CDP-diacylglycerol. Fifth, CDP-diacylglycerol--glycerol-3-phosphate 3-phosphatidyltransferase synthesizes phosphatidylglycerophosphate (PGP). Sixth, phosphatidylglycerophosphatase and protein-tyrosine phosphatase dephosphorylates PGP to form phosphatidylglycerol (PG). Last, cardiolipin synthase catalyzes the synthesis of cardiolipin by transferring a phosphatidyl group from a second CDP-diacylglycerol to PG. It requires a divalent metal cation cofactor.

Reactions among these elements
1. Dihydroxyacetone phosphate + NADH => Glycerol 3-phosphate + NAD; catalyst: Glycerol-3-phosphate dehydrogenase [NAD(+)], cytoplasmic (GPD1)
2. Decanoyl-CoA + Glycerol 3-phosphate => Coenzyme A + LysoPA(10:0/0:0); catalyst: Glycerol-3-phosphate acyltransferase (GPAM), glycerol-3-phosphate acyltransferase
3. LysoPA(10:0/0:0) + Lauroyl-CoA => Coenzyme A + PA(10:0/12:0); catalyst: 1-Acyl-sn-glycerol-3-phosphate acyltransferase epsilon

Proteins
Glycerol-3-phosphate dehydrogenase [NAD(+)], cytoplasmic (GPD1, P21695); 1-Acyl-sn-glycerol-3-phosphate acyltransferase epsilon (AGPAT5, Q9NUQ2); Phosphatidate cytidylyltransferase 2 (CDS2, O95674); CDP-diacylglycerol--glycerol-3-phosphate 3-phosphatidyltransferase, mitochondrial (PGS1, Q32NB8); Phosphatidylglycerophosphatase and protein-tyrosine phosphatase 1 (PTPMT1, Q8WUK0); Cardiolipin synthase (CRLS1, Q9UJA2); Glycerol-3-phosphate acyltransferase

Genes in the diagram
GPAM

Metabolites
CDP-DG(10:0/12:0); Coenzyme A; Cytidine monophosphate; Cytidine triphosphate; Decanoyl-CoA; Dihydroxyacetone phosphate; Glycerol 3-phosphate; Hydrogen Ion; Lauroyl-CoA; LysoPA(10:0/0:0); NAD; NADH; PA(10:0/12:0); PG(16:0/16:0); PGP(10:0/12:0); Phosphate; Pyrophosphate; Water

References
PMID 16678169, PMID 21173190, PMID 22409430, PMID 18238778, PMID 16460752, PMID 24549054, PMID 7772607, PMID 14702039, PMID 17974005